One subsystem of ECOR71_model (tsuruubi/ECORMA), a genome-scale metabolic model of an organism or community that the file does not name: 10 reactions and 2 genes.
The model file names no subsystems; reactions are grouped by the subsystem or pathway that their identifiers have in BiGG, VMH, KEGG or MetaCyc, so a group may be only a fragment of its pathway.

1. L-arginine transport via ABC system, EC 3.6.3.21
   L-Arginine [extracellular space] + ATP [cytosol] + H2O [cytosol] => ADP [cytosol] + L-Arginine [cytosol] + H+ [cytosol] + Phosphate [cytosol]
   Genes: ECOR71_cds_0182
   Rhea 29879, 29880; MetaNetX MNXR95952

2. L-asparagine transport via ABC system
   L-Asparagine [extracellular space] + ATP [cytosol] + H2O [cytosol] => ADP [cytosol] + L-Asparagine [cytosol] + H+ [cytosol] + Phosphate [cytosol]
   Genes: ECOR71_cds_0182
   MetaNetX MNXR96065

3. Glycine transport via ABC system
   ATP [cytosol] + Glycine [extracellular space] + H2O [cytosol] => ADP [cytosol] + Glycine [cytosol] + H+ [cytosol] + Phosphate [cytosol]
   Genes: ECOR71_cds_0182
   MetaNetX MNXR100367

4. L-lysine transport via ABC system, EC 3.6.3.21
   ATP [cytosol] + H2O [cytosol] + L-Lysine [extracellular space] => ADP [cytosol] + H+ [cytosol] + L-Lysine [cytosol] + Phosphate [cytosol]
   Genes: ECOR71_cds_0182
   Rhea 29887, 29888; MetaNetX MNXR101265

5. NAabc
   ATP [cytosol] + H2O [cytosol] + Sodium [extracellular space] => ADP [cytosol] + H+ [cytosol] + Sodium [cytosol] + Phosphate [cytosol]
   Genes: ECOR71_cds_0919

6. PHEabc
   ATP [cytosol] + H2O [cytosol] + L-Phenylalanine [extracellular space] => ADP [cytosol] + H+ [cytosol] + L-Phenylalanine [cytosol] + Phosphate [cytosol]
   Genes: ECOR71_cds_0182

7. L-serine transport via ABC system
   ATP [cytosol] + H2O [cytosol] + L-Serine [extracellular space] => ADP [cytosol] + H+ [cytosol] + Phosphate [cytosol] + L-Serine [cytosol]
   Genes: ECOR71_cds_0182
   MetaNetX MNXR104351

8. L-threonine transport via ABC system
   ATP [cytosol] + H2O [cytosol] + L-Threonine [extracellular space] => ADP [cytosol] + H+ [cytosol] + Phosphate [cytosol] + L-Threonine [cytosol]
   Genes: ECOR71_cds_0182
   MetaNetX MNXR104849

9. TRPabc
   ATP [cytosol] + H2O [cytosol] + L-Tryptophan [extracellular space] => ADP [cytosol] + H+ [cytosol] + Phosphate [cytosol] + L-Tryptophan [cytosol]
   Genes: ECOR71_cds_0182

10. TYRabc
   ATP [cytosol] + H2O [cytosol] + L-Tyrosine [extracellular space] => ADP [cytosol] + H+ [cytosol] + Phosphate [cytosol] + L-Tyrosine [cytosol]
   Genes: ECOR71_cds_0182

Subsystem: ATP-driven transport